Viral life cycle - HIV-1 - Pantoea vagans FDAARGOS_160
KEGG pathway pagg03250
Organism: Pantoea vagans FDAARGOS_160 (Prokaryotes > Bacteria > Enterobacteria > Pantoea)
Derived from the reference map by orthology, which does not show that the pathway is active here.
Class: Genetic Information Processing > Information processing in viruses

## Genes
* AL522_21780: peptidylprolyl isomerase A [K03767; EC 5.2.1.8]
